2702.435 (emmamglass/bacterialvaginosis_interactions): Porphyrin and chlorophyll metabolism
Organism: Gardnerella vaginalis
9 reactions and 10 genes.
The model file names no subsystems; reactions are grouped by the subsystem or pathway that their identifiers have in BiGG, VMH, KEGG or MetaCyc, so a group may be only a fragment of its pathway.
Gene identifiers with a prefix, such as paa:Paes_1535, appear to be sequence matches in KEGG and can belong to other species.

1. 3-vinylbacteriochlorophyllide-a:ferredoxin oxidoreductase (rxn15923_c)
   Chlorophyllide + Reducedferredoxin + 2 H+ <-> 2-deacetyl-2-vinyl bacteriochlorophyllide a + Oxidizedferredoxin  (cytosol)
   Genes: paa:Paes_1535

2. 3-hydroxyethylbacteriochlorophyllide-a:ferredoxin oxidoreductase (rxn15930_c)
   2-devinyl-2-hydroxyethylchlorophyllide a + 2 H+ + Reducedferredoxin <-> 3-Hydroxyethylbacteriochlorophyllide a + Oxidizedferredoxin  (cytosol)
   Genes: paa:Paes_1535

3. Anaerobic Cobalt Chelatase (rxn37661_c), EC 4.99.1.3
   Co2+ + Sirohydrochlorin <-> Cobalt-precorrin 2 + 2 H+  (cytosol)
   Genes: kal:KALB_1452

4. Coproporphyrinogen-Iii:S-Adenosyl-L-Methionine Oxidoreductase(Decarboxylating) (rxn32318_c), EC 1.3.98.3, 1.3.99.22
   CoproporphyrinogenIII + 2 S-Adenosyl-L-methionine <-> ProtoporphyrinogenIX + 2 5'-Deoxyadenosine + 2 CO2 + 2 L-Methionine  (cytosol)
   Genes: dfo:Dform_00671

5. adenosylcobyric acid synthase (glutamine-hydrolysing) (rxn03540_c), EC 6.3.5.10
   Adenosyl cobyrinate diamide + 4 H2O + 4 ATP + 4 L-Glutamine <-> Adenosylcobyric acid + 4 ADP + 4 Phosphate + 4 L-Glutamate + 4 H+  (cytosol)
   Genes: dor:Desor_2793

6. Magnesium-protoporphyrin IX chelatase (rxn38539_c), EC 6.6.1.1
   Mg + Protoporphyrin + H2O + ATP <-> Mg-protoporphyrin IX + ADP + Phosphate + 3 H+  (cytosol)
   Genes: ssan:NX02_18490 or mka:MK0192

7. S-Adenosyl-L-Methionine:Cobalt-Precorrin-5B (C1)-Methyltransferase (rxn07587_c), EC 2.1.1.195
   Cobalt-precorrin 5B + S-Adenosyl-L-methionine <-> Cobalt-precorrin 6 + S-Adenosyl-homocysteine + H+  (cytosol)
   Genes: pth:PTH_0951 or fpra:CG447_11805

8. (S)-4-Amino-5-oxopentanoate 4,5-aminomutase (rxn38136_c), EC 5.4.3.8
   L-Glutamate1-semialdehyde <-> 5-Aminolevulinate  (cytosol)
   Genes: ckp:ckrop_1905

9. CobT (rxn38087_c), EC 2.4.2.21
   Dimethylbenzimidazole + Nicotinate ribonucleotide <-> alpha-Ribazole 5'-phosphate + H+ + Niacin  (cytosol)
   Genes: bpsa:BBU_1201